A KEGG organism pathway
Organism: Sediminibacterium longum (Prokaryotes > Bacteria > Bacteroidota > Sediminibacterium)
The steps and any description are KEGG's general ones. This genome's genes are matched to them by orthology.
Only part of this genome's gene assignments is listed here.

[Reaction sequence 1 (genes listed for only part of it)]
(1) Glycine + Lipoylprotein => [Protein]-S8-aminomethyldihydrolipoyllysine + CO2. Reaction R03425.
(2) [Protein]-S8-aminomethyldihydrolipoyllysine + Tetrahydrofolate <=> Dihydrolipoylprotein + 5,10-Methylenetetrahydrofolate + Ammonia (R04125, EC 2.1.2.10). Catalysed by glycine cleavage system T protein (aminomethyltransferase): gcvT (KACHI17_16610).
(3) Dihydrolipoylprotein => Lipoylprotein. Dihydrolipoylprotein + NAD+ <=> Lipoylprotein + NADH + H+ (R03815, EC 1.8.1.4). Catalysed by dihydrolipoyl dehydrogenase: lpdA (KACHI17_03350).
(4) From the substrate of step 2: Glycine + Tetrahydrofolate => Ammonia + 5,10-Methylenetetrahydrofolate. Glycine + Tetrahydrofolate + NAD+ <=> 5,10-Methylenetetrahydrofolate + Ammonia + CO2 + NADH + H+ (R01221, EC 1.4.1.27). Catalysed by dihydrolipoyl dehydrogenase: lpdA; glycine cleavage system T protein (aminomethyltransferase): gcvT.

[Further reactions]
Fumarate <=> (S)-Malate. (S)-Malate <=> Fumarate + H2O (R01082, EC 4.2.1.2). Catalysed by fumarate hydratase, class II: fumC (KACHI17_13030).
Succinate <=> Succinyl-CoA. ATP + Succinate + CoA <=> ADP + Orthophosphate + Succinyl-CoA (R00405, EC 6.2.1.5). Catalysed by succinyl-CoA synthetase alpha subunit: sucD (KACHI17_00460).
Phosphoenolpyruvate => Pyruvate. ATP + Pyruvate <=> ADP + Phosphoenolpyruvate (R00200, EC 2.7.1.40). Catalysed by pyruvate kinase: pyk (KACHI17_06020).
Acetate => Acetyl-CoA. ATP + Acetate + CoA <=> AMP + Diphosphate + Acetyl-CoA (R00235, EC 6.2.1.1). Catalysed by acetyl-CoA synthetase: acs (KACHI17_23200).
Pyruvate => Acetyl-CoA. Pyruvate + CoA + NAD+ <=> Acetyl-CoA + CO2 + NADH + H+ (R00209, EC 1.2.1.104). Catalysed by dihydrolipoyl dehydrogenase: lpdA.
2-Oxoglutarate => Succinyl-CoA. 2-Oxoglutarate + CoA + NAD+ <=> Succinyl-CoA + CO2 + NADH + H+ (R08549, EC 1.2.1.105). Catalysed by dihydrolipoyl dehydrogenase: lpdA.
L-Serine => Ammonia + Pyruvate. L-Serine <=> Pyruvate + Ammonia (R00220, EC 4.3.1.19). Catalysed by threonine dehydratase: ilvA (KACHI17_22270).

Name of this pathway: Carbon metabolism - Sediminibacterium longum
KEGG pathway slog01200
Class: Pathway map
